One subsystem of KBase model GCF_000018665.1, a genome-scale metabolic model of Delftia acidovorans SPH-1: 37 reactions and 47 genes.
The model file names no subsystems; reactions are grouped by the subsystem or pathway that their identifiers have in BiGG, VMH, KEGG or MetaCyc, so a group may be only a fragment of its pathway.

1. Butyryl-[acyl-carrier protein]:malonyl-CoA C-acyltransferase(decarboxylating, oxoacyl- and enoyl-reducing and thioester-hydrolysing), EC 1.3.1.10
   NADPH + 2 H+ + But-2-enoyl-[acyl-carrier protein] → NADP + Butyryl-ACP  (cytosol)
   Genes: DACI_RS28520

2. butyryl-[acyl-carrier protein]:malonyl-[acyl-carrier-protein] C-acyltransferase (decarboxylating), EC 2.3.1.179, 2.3.1.180, 2.3.1.41
   Butyryl-ACP + Malonyl-acyl-carrierprotein- → CO2 + 3-Oxohexanoyl-[acp] + ACP  (cytosol)
   Genes: (DACI_RS26645 and fabF and DACI_RS03095) or fabB

3. (3R)-3-Hydroxyhexanoyl-[acyl-carrier-protein]:NADP+ oxidoreductase, EC 1.1.1.100, 2.3.1.85, 2.3.1.86
   NADP + D-3-Hydroxyhexanoyl-[acp] ⇌ NADPH + 3-Oxohexanoyl-[acp]  (cytosol)
   Genes: DACI_RS04865 and DACI_RS01330 and DACI_RS04855 and DACI_RS22765 and DACI_RS10465 and fabG and DACI_RS11420 and DACI_RS16915 and DACI_RS27265 and DACI_RS03735 and DACI_RS00210

4. [Acyl-carrier-protein] acetyltransferase
   CoA + H+ + hexadecanoyl-acp ⇌ Palmitoyl-CoA + ACP  (cytosol)
   Genes: fabD and DACI_RS08770

5. Malonyl-CoA:[acyl-carrier-protein] S-malonyltransferase, EC 2.3.1.39, 2.3.1.85, 2.3.1.86
   H+ + Malonyl-CoA + ACP ⇌ CoA + Malonyl-acyl-carrierprotein-  (cytosol)
   Genes: fabD and DACI_RS08770

6. hexanoyl-[acyl-carrier protein]:malonyl-[acyl-carrier-protein] C-acyltransferase (decarboxylating), EC 2.3.1.179, 2.3.1.180, 2.3.1.41
   H+ + Hexanoyl-ACP + Malonyl-acyl-carrierprotein- → CO2 + 3-oxooctanoyl-acp + ACP  (cytosol)
   Genes: (DACI_RS26645 and fabF and DACI_RS03095) or fabB

7. (3R)-3-Hydroxyoctanoyl-[acyl-carrier-protein]:NADP+ oxidoreductase, EC 1.1.1.100, 2.3.1.85, 2.3.1.86
   NADP + (R)-3-Hydroxyoctanoyl-[acyl-carrier protein] ⇌ NADPH + H+ + 3-oxooctanoyl-acp  (cytosol)
   Genes: DACI_RS04865 and DACI_RS04855 and DACI_RS01330 and DACI_RS10465 and DACI_RS22765 and fabG and DACI_RS11420 and DACI_RS16915 and DACI_RS27265 and DACI_RS03735 and DACI_RS00210

8. acetyl-CoA:[acyl-carrier-protein] S-acetyltransferase, EC 2.3.1.179, 2.3.1.180, 2.3.1.38
   Acetyl-CoA + ACP ⇌ CoA + Acetyl-ACP  (cytosol)
   Genes: DACI_RS26645 and fabF and DACI_RS03095

9. Acyl-[acyl-carrier-protein]:malonyl-[acyl-carrier-protein] C-acyltransferase (decarboxylating), EC 2.3.1.179, 2.3.1.180, 2.3.1.41
   Malonyl-acyl-carrierprotein- + Acetyl-ACP → CO2 + Acetoacetyl-ACP + ACP  (cytosol)
   Genes: (DACI_RS26645 and fabF and DACI_RS03095) or fabB

10. (3R)-3-Hydroxybutanoyl-[acyl-carrier protein]:NADP+ oxidoreductase, EC 1.1.1.100, 2.3.1.85, 2.3.1.86
   NADP + (R)-3-Hydroxybutanoyl-[acyl-carrier protein] ⇌ NADPH + Acetoacetyl-ACP  (cytosol)
   Genes: DACI_RS04865 and DACI_RS04855 and DACI_RS01330 and DACI_RS10465 and DACI_RS22765 and fabG and DACI_RS11420 and DACI_RS27265 and DACI_RS16915 and DACI_RS00210 and DACI_RS03735

11. fatty-acyl-ACP synthase (n-C14:0ACP), mitochondrial
   H2O + 2 NADP + CO2 + Myristoyl-ACP + ACP → 2 NADPH + 2 H+ + Dodecanoyl-ACP + Malonyl-acyl-carrierprotein-  (cytosol)

12. dodecanoyl-[acyl-carrier-protein]:malonyl-[acyl-carrier-protein] C-acyltransferase (decarboxylating), EC 2.3.1.179, 2.3.1.180, 2.3.1.41
   Dodecanoyl-ACP + Malonyl-acyl-carrierprotein- → CO2 + 3-oxotetradecanoyl-acp + ACP  (cytosol)
   Genes: (DACI_RS26645 and fabF and DACI_RS03095) or fabB

13. (3R)-3-Hydroxytetradecanoyl-[acyl-carrier-protein]:NADP+ oxidoreductase, EC 1.1.1.100, 2.3.1.85, 2.3.1.86
   NADP + HMA ⇌ NADPH + 3-oxotetradecanoyl-acp  (cytosol)
   Genes: DACI_RS04865 and DACI_RS04855 and DACI_RS10465 and DACI_RS22765 and DACI_RS01330 and fabG and DACI_RS11420 and DACI_RS27265 and DACI_RS16915 and DACI_RS00210 and DACI_RS03735

14. Decanoyl-[acyl-carrier protein]:malonyl-[acyl-carrier-protein] C-acyltransferase (decarboxylating), EC 2.3.1.179, 2.3.1.180, 2.3.1.41
   Decanoyl-ACP + Malonyl-acyl-carrierprotein- → CO2 + 3-oxododecanoyl-acp + ACP  (cytosol)
   Genes: (DACI_RS26645 and fabF and DACI_RS03095) or fabB

15. (3R)-3-Hydroxydodecanoyl-[acyl-carrier-protein]:NADP+ oxidoreductase, EC 1.1.1.100, 2.3.1.85, 2.3.1.86
   NADP + D-3-Hydroxydodecanoyl-[acp] ⇌ NADPH + 3-oxododecanoyl-acp  (cytosol)
   Genes: DACI_RS04865 and DACI_RS01330 and DACI_RS04855 and DACI_RS22765 and DACI_RS10465 and fabG and DACI_RS11420 and DACI_RS27265 and DACI_RS16915 and DACI_RS00210 and DACI_RS03735

16. Tetradecanoyl-[acyl-carrier protein]:malonyl-[acyl-carrier-protein] C-acyltransferase (decarboxylating), EC 2.3.1.179, 2.3.1.180, 2.3.1.41
   Myristoyl-ACP + Malonyl-acyl-carrierprotein- → CO2 + 3-oxohexadecanoyl-acp + ACP  (cytosol)
   Genes: (DACI_RS26645 and fabF and DACI_RS03095) or fabB

17. (3R)-3-Hydroxypalmitoyl-[acyl-carrier-protein]:NADP+ oxidoreductase, EC 1.1.1.100, 2.3.1.85, 2.3.1.86
   NADP + R-3-hydroxypalmitoyl-acyl-carrierprotein- ⇌ NADPH + 3-oxohexadecanoyl-acp  (cytosol)
   Genes: DACI_RS04865 and DACI_RS01330 and DACI_RS04855 and DACI_RS10465 and DACI_RS22765 and fabG and DACI_RS11420 and DACI_RS16915 and DACI_RS27265 and DACI_RS03735 and DACI_RS00210

18. Octanoyl-[acyl-carrier protein]:malonyl-[acyl-carrier-protein] C-acyltransferase (decarboxylating), EC 2.3.1.179, 2.3.1.180, 2.3.1.41
   Octanoyl-ACP + Malonyl-acyl-carrierprotein- → CO2 + 3-oxodecanoyl-acp + ACP  (cytosol)
   Genes: (DACI_RS26645 and fabF and DACI_RS03095) or fabB

19. (3R)-3-Hydroxydecanoyl-[acyl-carrier-protein]:NADP+ oxidoreductase, EC 1.1.1.100, 2.3.1.85, 2.3.1.86
   NADP + (R)-3-Hydroxydecanoyl-[acyl-carrier protein] ⇌ NADPH + H+ + 3-oxodecanoyl-acp  (cytosol)
   Genes: DACI_RS04865 and DACI_RS04855 and DACI_RS01330 and DACI_RS22765 and DACI_RS10465 and fabG and DACI_RS11420 and DACI_RS27265 and DACI_RS16915 and DACI_RS00210 and DACI_RS03735

20. biotin-carboxyl-carrier-protein:carbon-dioxide ligase (ADP-forming), EC 6.3.4.14
   ATP + H2CO3 + Holo-[carboxylase] ⇌ ADP + Phosphate + H+ + Carboxybiotin-carboxyl-carrier protein  (cytosol)
   Genes: accC and DACI_RS05555 and accB

21. Dodecanoyl-[acyl-carrier protein]:malonyl-CoA C-acyltransferase(decarboxylating, oxoacyl- and enoyl-reducing), EC 1.3.1.9, 2.3.1.86
   NADH + 2 H+ + (2E)-Dodecenoyl-[acp] → NAD + Dodecanoyl-ACP  (cytosol)
   Genes: fabI and fabI

22. Tetradecanoyl-[acyl-carrier protein]:malonyl-CoA C-acyltransferase(decarboxylating, oxoacyl- and enoyl-reducing and thioester-hydrolysing), EC 1.3.1.10, 2.3.1.85
   NADPH + 2 H+ + (2E)-Tetradecenoyl-[acp] → NADP + Myristoyl-ACP  (cytosol)
   Genes: DACI_RS28520

23. Decanoyl-[acyl-carrier protein]:malonyl-CoA C-acyltransferase(decarboxylating, oxoacyl- and enoyl-reducing), EC 1.3.1.9, 2.3.1.86
   NADH + 2 H+ + (2E)-Decenoyl-[acp] → NAD + Decanoyl-ACP  (cytosol)
   Genes: fabI and fabI

24. Decanoyl-[acyl-carrier protein]:malonyl-CoA C-acyltransferase(decarboxylating, oxoacyl- and enoyl-reducing and thioester-hydrolysing), EC 1.3.1.10, 2.3.1.85
   NADPH + 2 H+ + (2E)-Decenoyl-[acp] → NADP + Decanoyl-ACP  (cytosol)
   Genes: DACI_RS28520

25. Butyryl-[acyl-carrier protein]:malonyl-CoA C-acyltransferase(decarboxylating, oxoacyl- and enoyl-reducing), EC 1.3.1.9, 2.3.1.86
   NADH + 2 H+ + But-2-enoyl-[acyl-carrier protein] → NAD + Butyryl-ACP  (cytosol)
   Genes: fabI and fabI

26. rxn07579, EC 1.3.1.-, 1.3.1.9
   NADH + H+ + (2E)-Octadecenoyl-[acp] ⇌ NAD + Stearoyl-[acyl-carrier protein]  (cytosol)
   Genes: fabI and fabI

27. fatty-acid--CoA ligase (hexadecenoate), peroxisomal
   ATP + CoA + hexadecenoate → PPi + AMP + Hexadecenoyl-CoA  (cytosol)
   Genes: DACI_RS22865 and DACI_RS23150 and DACI_RS15870 and DACI_RS07100 and DACI_RS24370 and DACI_RS13895 and DACI_RS00165 and DACI_RS03550 and DACI_RS05440 and DACI_RS01050 and DACI_RS06400 and DACI_RS00585 and DACI_RS04725 and DACI_RS00930 and DACI_RS04070 and DACI_RS18205 and DACI_RS04815 and DACI_RS19495 and DACI_RS21800 and DACI_RS05875 and DACI_RS18850 and DACI_RS00135

28. Hexanoyl-[acyl-carrier protein]:oxoacyl- and enoyl-reducing and thioester-hydrolysing), EC 1.3.1.10, 1.3.1.39, 2.3.1.85
   NADPH + H+ + (2E)-Hexenoyl-[acp] → NADP + Hexanoyl-ACP  (cytosol)
   Genes: DACI_RS28520

29. Octanoyl-[acyl-carrier protein]:malonyl-CoA C-acyltransferase(decarboxylating, oxoacyl- and enoyl-reducing), EC 1.3.1.9, 2.3.1.86
   NADH + H+ + (2E)-Octenoyl-[acp] → NAD + Octanoyl-ACP  (cytosol)
   Genes: fabI and fabI

30. Palmitate:CoA ligase (AMP-forming), EC 6.2.1.3
   ATP + CoA + Palmitate → PPi + AMP + H+ + Palmitoyl-CoA  (cytosol)
   Genes: (DACI_RS22865 and DACI_RS23150 and DACI_RS15870 and DACI_RS07100 and DACI_RS24370 and DACI_RS13895 and DACI_RS00165 and DACI_RS05440 and DACI_RS03550 and DACI_RS01050 and DACI_RS06400 and DACI_RS00585 and DACI_RS04725 and DACI_RS00930 and DACI_RS04070 and DACI_RS18205 and DACI_RS04815 and DACI_RS19495 and DACI_RS21800 and DACI_RS05875 and DACI_RS18850 and DACI_RS00135) or DACI_RS30180

31. Hexadecanoyl-[acyl-carrier protein:malonyl-CoA C-acyltransferase(decarboxylating, oxoacyl- and enoyl-reducing and thioester-hydrolysing), EC 1.3.1.10, 2.3.1.85
   NADPH + H+ + (2E)-Hexadecenoyl-[acp] → NADP + hexadecanoyl-acp  (cytosol)
   Genes: DACI_RS28520

32. Acetyl-CoA:carbon-dioxide ligase (ADP-forming), EC 6.4.1.2
   ATP + Acetyl-CoA + H2CO3 ⇌ ADP + Phosphate + H+ + Malonyl-CoA  (cytosol)
   Genes: DACI_RS00035 or DACI_RS00030

33. Dodecanoyl-[acyl-carrier protein]: malonyl-CoA C-acyltransferase(decarboxylating, oxoacyl- and enoyl-reducing and thioester-hydrolysing), EC 1.3.1.10, 1.3.1.39, 2.3.1.85
   NADPH + 2 H+ + (2E)-Dodecenoyl-[acp] → NADP + Dodecanoyl-ACP  (cytosol)
   Genes: DACI_RS28520

34. Hexadecanoyl-[acyl-carrier protein]:malonyl-CoA C-acyltransferase(decarboxylating, oxoacyl- and enoyl-reducing), EC 1.3.1.9, 2.3.1.86
   NADH + H+ + (2E)-Hexadecenoyl-[acp] → NAD + hexadecanoyl-acp  (cytosol)
   Genes: fabI and fabI

35. Tetradecanoyl-[acyl-carrier protein]:malonyl-CoA C-acyltransferase(decarboxylating, oxoacyl- and enoyl-reducing), EC 1.3.1.9, 2.3.1.86
   NADH + 2 H+ + (2E)-Tetradecenoyl-[acp] → NAD + Myristoyl-ACP  (cytosol)
   Genes: fabI and fabI

36. Octanoyl-[acyl-carrier protein]:malonyl-CoA C-acyltransferase(decarboxylating, oxoacyl- and enoyl-reducing and thioester-hydrolysing), EC 1.3.1.10, 1.3.1.39, 2.3.1.85
   NADPH + H+ + (2E)-Octenoyl-[acp] → NADP + Octanoyl-ACP  (cytosol)
   Genes: DACI_RS28520

37. Hexanoyl-[acyl-carrier protein]:malonyl-CoA C-acyltransferase(decarboxylating, oxoacyl- and enoyl-reducing), EC 1.3.1.9, 2.3.1.86
   NADH + H+ + (2E)-Hexenoyl-[acp] → NAD + Hexanoyl-ACP  (cytosol)
   Genes: fabI and fabI

Genes: DACI_RS28520, DACI_RS26645, fabF, DACI_RS03095, fabB, accC, DACI_RS05555, accB, fabI, fabD, DACI_RS08770, DACI_RS04865, DACI_RS01330, DACI_RS04855, DACI_RS10465, DACI_RS22765, fabG, DACI_RS11420, DACI_RS16915, DACI_RS27265, DACI_RS03735, DACI_RS00210, DACI_RS22865, DACI_RS23150, DACI_RS15870, DACI_RS07100, DACI_RS24370, DACI_RS13895, DACI_RS00165, DACI_RS03550, DACI_RS05440, DACI_RS01050, DACI_RS06400, DACI_RS00585, DACI_RS04725, DACI_RS00930, DACI_RS04070, DACI_RS18205, DACI_RS04815, DACI_RS19495, DACI_RS21800, DACI_RS05875, DACI_RS18850, DACI_RS00135, DACI_RS30180, DACI_RS00035, DACI_RS00030

Subsystem: Fatty acid biosynthesis